AGORA2 Klebsiella pneumoniae subsp pneumoniae KPNIH19: Glyoxylate and dicarboxylate metabolism
Organism: Klebsiella pneumoniae subsp pneumoniae KPNIH19
19 reactions and 47 genes.
Reactions are grouped by the subsystem they have in other AGORA2 strains.

1. 2-Hydroxy-3-oxoadipate glyoxylate-lyase (carboxylating)
   2-Hydroxy-3-oxoadipate + CO2 <=> 2-Oxoglutarate + glyoxylate + H+  (cytoplasm)
   Genes: KPNIH19_RS15630

2. Glyoxylate Oxidase
   glyoxylate + H2O + NAD+ => 2 H+ + NADH + oxalate(2-)  (cytoplasm)
   Genes: WP_002915818.1 or KPNIH19_RS23255 or KPNIH19_RS18740 or WP_004151779.1 or WP_004151810.1 or WP_004151035.1 or WP_004151568.1 or KPNIH19_RS05440 or WP_004150814.1 or WP_004152003.1

3. Glyoxylate synthase, reversible, EC 2.3.3.9
   CoA + H+ + L-malate <=> Acetyl-CoA + glyoxylate + H2O  (cytoplasm)
   Genes: 1128953.3.2238_44.peg

4. Glycolate dehydrogenase (NAD), EC 1.1.1.26
   glyoxylate + H+ + NADH => glycolate + NAD+  (cytoplasm)
   Genes: WP_002901726.1 and unknown gene

5. Glycolate Dehydrogenase (NADP), EC 1.1.1.79
   glyoxylate + H+ + NADPH => glycolate + NADP+  (cytoplasm)
   Genes: WP_002901726.1 and unknown gene

6. N,N-Dimethylformamide amidohydrolase
   DMF|N,N-Dimethylmethanamide|N,N-Dimethylformamide + H2O <=> Dimethylamine + Formate  (cytoplasm)
   Genes: KPNIH19_RS07025

7. Formate Dehydrogenase, EC 1.2.1.2
   Formate + NAD+ => CO2 + NADH  (cytoplasm)
   Genes: KPNIH19_RS25350 or KPNIH19_RS25340 or KPNIH19_RS25335 or KPNIH19_RS25345 or KPNIH19_RS13375 or KPNIH19_RS14140 or KPNIH19_RS14145 or KPNIH19_RS14155 or KPNIH19_RS14150 or KPNIH19_RS14135

8. formamidase, EC 3.5.1.49
   Formamide + H2O => Formate + Ammonium  (cytoplasm)

9. Glycolaldehyde Dehydrogenase, EC 1.2.1.21
   glycolaldehyde + H2O + NAD+ => glycolate + 2 H+ + NADH  (cytoplasm)
   Genes: KPNIH19_RS18095

10. Glycoaldehyde:CO2 ligase, EC 4.1.1.40
   CO2 + glycolaldehyde => H+ + 3-hydroxypyruvate  (cytoplasm)
   Genes: WP_002882947.1 or KPNIH19_RS18520 or KPNIH19_RS11880 or KPNIH19_RS18300 or KPNIH19_RS13920 or WP_002916291.1 or WP_004143067.1

11. hydroxypyruvate isomerase, EC 5.3.1.22
   3-hydroxypyruvate <=> 2-Hydroxy-3-oxopropanoate  (cytoplasm)
   Genes: KPNIH19_RS11615

12. tartronate semialdehyde reductase irreversible
   2-Hydroxy-3-oxopropanoate + H+ + NADH => D-glycerate + NAD+  (cytoplasm)
   Genes: WP_002917952.1 or KPNIH19_RS09515 or KPNIH19_RS09515 or WP_002917952.1

13. Glycerate Kinase, EC 2.7.1.165, 2.7.1.31
   ATP + D-glycerate => D-Glycerate 2-phosphate + ADP + H+  (cytoplasm)
   Genes: KPNIH19_RS24835 or WP_002907739.1 or KPNIH19_RS14595

14. (R,R)-tartrate carboxy-lyase (D-glycerate-forming), EC 4.1.1.73
   H+ + L-tartrate <=> CO2 + D-glycerate  (cytoplasm)
   Genes: (KPNIH19_RS13125 or KPNIH19_RS09920) and (KPNIH19_RS09920 or KPNIH19_RS13125)

15. tartronate semialdehyde reductase, NADP, EC 1.1.1.60
   2-Hydroxy-3-oxopropanoate + H+ + NADPH <=> D-glycerate + NADP+  (cytoplasm)
   Genes: WP_002917952.1 or KPNIH19_RS09515 or KPNIH19_RS09515 or WP_002917952.1

16. lacaldehyde reductase (S-propane-1,2-diol forming), EC 1.1.1.77
   H+ + (S)-lactaldehyde + NADH <=> (S)-propane-1,2-diol + NAD+  (cytoplasm)
   Genes: WP_004151075.1 or WP_002882871.1 or KPNIH19_RS24035 or WP_002882871.1 or WP_004151075.1 or KPNIH19_RS24035

17. Phosphoglycolate Phosphatase, EC 3.1.3.18
   2-phosphonatoglycolate(3-) + H2O => glycolate + phosphate  (cytoplasm)
   Genes: KPNIH19_RS21415 or WP_002920257.1

18. tartrate dehydrogenase, EC 1.1.1.93
   NAD+ + L-tartrate <=> H+ + NADH + Oxaloglycolate  (cytoplasm)
   Genes: ((KPNIH19_RS09920 or KPNIH19_RS13125) and (KPNIH19_RS09920 or KPNIH19_RS13125)) or KPNIH19_RS09920 or WP_002901724.1 or WP_032437677.1 or KPNIH19_RS13125

19. meso-Tartaric acid:NAD+ oxidoreductase, EC 1.1.1.93
   NAD+ + meso-Tartrate <=> H+ + NADH + Oxaloglycolate  (cytoplasm)
   Genes: ((KPNIH19_RS13125 or KPNIH19_RS09920) and (KPNIH19_RS09920 or KPNIH19_RS13125)) or KPNIH19_RS09920 or WP_002901724.1 or WP_032437677.1 or KPNIH19_RS13125